Pathway: Tyrosine metabolism - Caloramator sp. Dgby_cultured_2
KEGG pathway cald00350
Organism: Caloramator sp. Dgby_cultured_2 (Prokaryotes > Bacteria > Clostridia > Caloramator)
The steps and any description are KEGG's general ones. This genome's genes are matched to them by orthology.
Class: Metabolism > Amino acid metabolism

## Reactions
L-Tyrosine <=> 3-(4-Hydroxyphenyl)pyruvate. L-Tyrosine + 2-Oxoglutarate <=> 3-(4-Hydroxyphenyl)pyruvate + L-Glutamate (R00734, EC 2.6.1.1, 2.6.1.9). Catalysed by aspartate aminotransferase: PWK10_08465; histidinol-phosphate aminotransferase: PWK10_02655.
3,4-Dihydroxyphenylethyleneglycol <=> 3,4-Dihydroxymandelaldehyde. 3,4-Dihydroxyphenylethyleneglycol + NAD+ <=> 3,4-Dihydroxymandelaldehyde + NADH + H+ (R04880, EC 1.1.1.1). Catalysed by acetaldehyde dehydrogenase / alcohol dehydrogenase: adhE (PWK10_12690).
